De Novo Triacylglycerol Biosynthesis TG(20:3(8Z,11Z,14Z)/20:4(8Z,11Z,14Z,17Z)/22:0) (SMP0091997, PW093018)

Organism: Rattus norvegicus
Category: Metabolic

Description
A triglyceride (TG, triacylglycerol, TAG, or triacylglyceride) is an ester derived from glycerol and three fatty acids. Triglycerides are the main constituents of body fat in humans and other animals, as well as vegetable fat. They are also present in the blood to enable the bidirectional transference of adipose fat and blood glucose from the liver, and are a major component of human skin oils (Wikipedia). De novo biosynthesis of triglycerides is also known as the phosphatidic acid pathway, and it is mainly associated with the liver and adipose tissue. All membrane-localized enzymes are coloured dark green in the image. First, dihydroxyacetone phosphate (or glycerone phosphate) from glycolysis is used by the cytosolic enzyme glycerol-3-phosphate dehydrogenase [NAD(+)] to synthesize sn-glycerol 3-phosphate. Second, the mitochondrial outer membrane enzyme glycerol-3-phosphate acyltransferase esterifies an acyl-group to the sn-1 position of sn-glycerol 3-phosphate to form 1-acyl-sn-glycerol 3-phosphate (lysophosphatidic acid or LPA). The next three steps are localized to the endoplasmic reticulum membrane. The enzyme 1-acyl-sn-glycerol-3-phosphate acyltransferase converts LPA into phosphatidic acid (1,2-diacyl-sn-glycerol 3-phosphate) by esterifying an acyl-group to the sn-2 position of the glycerol backbone. Next, magnesium-dependent phosphatidate phosphatase catalyzes the conversion of phosphatidic acid into diacylglycerol. Last, the enzyme diacylglycerol O-acyltransferase synthesizes triacylglycerol from diacylglycerol and a fatty acyl-CoA.

Steps
1. NADH + Dihydroxyacetone phosphate + Hydrogen Ion => NAD + Glycerol 3-phosphate; catalysed by Glycerol-3-phosphate dehydrogenase [NAD(+)], cytoplasmic (Gpd1l)
2. Dihomo-gamma-Linolenoyl-CoA + Glycerol 3-phosphate => Coenzyme A + LPA(20:3(8Z,11Z,14Z)/0:0); catalysed by Glycerol-3-phosphate acyltransferase 2, mitochondrial (Gpat2)
3. Transport: LPA(20:3(8Z,11Z,14Z)/0:0) [Mitochondrial Outer Membrane] => LPA(20:3(8Z,11Z,14Z)/0:0) [Endoplasmic Reticulum Membrane]
4. Eicosatetraenoyl-CoA + LPA(20:3(8Z,11Z,14Z)/0:0) => Coenzyme A + PA(20:3(8Z,11Z,14Z)/20:4(8Z,11Z,14Z,17Z)); catalysed by 1-acylglycerol-3-phosphate O-acyltransferase 1
5. Water + PA(20:3(8Z,11Z,14Z)/20:4(8Z,11Z,14Z,17Z)) => DG(20:3(8Z,11Z,14Z)/20:4(8Z,11Z,14Z,17Z)/0:0) + Phosphate; catalysed by Lipin 2
6. DG(20:3(8Z,11Z,14Z)/20:4(8Z,11Z,14Z,17Z)/0:0) + Docosanoyl-CoA => Coenzyme A + TG(20:3(8Z,11Z,14Z)/20:4(8Z,11Z,14Z,17Z)/22:0); catalysed by Diacylglycerol O-acyltransferase (Dgat1)

Linked pathways
Glycolysis via Dihydroxyacetone phosphate

Proteins
Glycerol-3-phosphate dehydrogenase [NAD(+)] (Gpd1l, D3ZAP9); Glycerol-3-phosphate acyltransferase 2, mitochondrial (Gpat2, D3ZI76); 1-acylglycerol-3-phosphate O-acyltransferase 1; Lipin 2; Diacylglycerol O-acyltransferase 1 (Dgat1, Q9ERM3)

Metabolites
Coenzyme A; DG(20:3(8Z,11Z,14Z)/20:4(8Z,11Z,14Z,17Z)/0:0); Dihomo-gamma-Linolenoyl-CoA; Dihydroxyacetone phosphate; Docosanoyl-CoA; Eicosatetraenoyl-CoA; Glycerol 3-phosphate; Hydrogen Ion; LPA(20:3(8Z,11Z,14Z)/0:0); NAD; NADH; PA(20:3(8Z,11Z,14Z)/20:4(8Z,11Z,14Z,17Z)); Phosphate; TG(20:3(8Z,11Z,14Z)/20:4(8Z,11Z,14Z,17Z)/22:0); Water